One subsystem of Helicobacter_pylori (ecoevolab/modelajemetabolico2026), a genome-scale metabolic model of Helicobacter pylori: 3 reactions and 2 genes.
The model file names no subsystems; reactions are grouped by the subsystem or pathway that their identifiers have in BiGG, VMH, KEGG or MetaCyc, so a group may be only a fragment of its pathway.

1. Thiamin phosphatase, EC 3.1.3.2
   H2O + Thiamin monophosphate -> Phosphate + Thiamin  (cytosol)

2. Thiamine diphosphokinase, EC 2.7.6.2
   ATP + Thiamin -> AMP + H+ + Thiamine diphosphate  (cytosol)
   Genes: OW489_RS06545 [WP_120856582_1]

3. Thiaminase, EC 3.5.99.2
   H2O + Thiamin -> 4-Amino-5-hydroxymethyl-2-methylpyrimidine + 4-Methyl-5-(2-hydroxyethyl)-thiazole + H+  (cytosol)
   Genes: tenA [WP_120856584_1]

Subsystem: Thiamine metabolism